A KEGG organism pathway
Organism: Coxiella endosymbiont of Amblyomma nuttalli (Prokaryotes > Bacteria > other Gammaproteobacteria > Coxiella)
Genes are placed on KEGG's reference pathway by orthology. The organism may not use every step.

## Reaction sequence 1
1) Acetyl-[acyl-carrier protein] + Malonyl-[acyl-carrier protein] => Acetoacetyl-[acp]. Acetyl-[acyl-carrier protein] + Malonyl-[acyl-carrier protein] <=> Acetoacetyl-[acp] + CO2 + Acyl-carrier protein (R04355, EC 2.3.1.179). Catalysed by 3-oxoacyl-[acyl-carrier-protein] synthase II: CEAn_00599.
2) Acetoacetyl-[acp] => (3R)-3-Hydroxybutanoyl-[acyl-carrier protein]. (3R)-3-Hydroxybutanoyl-[acyl-carrier protein] + NADP+ <=> Acetoacetyl-[acp] + NADPH + H+ (R04533, EC 1.1.1.100). Catalysed by 3-oxoacyl-[acyl-carrier protein] reductase: CEAn_00601.
3) (3R)-3-Hydroxybutanoyl-[acyl-carrier protein] => But-2-enoyl-[acyl-carrier protein]. (3R)-3-Hydroxybutanoyl-[acyl-carrier protein] <=> But-2-enoyl-[acyl-carrier protein] + H2O (R04428, EC 4.2.1.59). Catalysed by 3-hydroxyacyl-[acyl-carrier-protein] dehydratase: CEAn_00169.
4) But-2-enoyl-[acyl-carrier protein] => Butyryl-[acp]. Butyryl-[acp] + NAD+ <=> But-2-enoyl-[acyl-carrier protein] + NADH + H+ (R04429, EC 1.3.1.9). Catalysed by enoyl-[acyl-carrier protein] reductase / trans-2-enoyl-CoA reductase (NAD+): CEAn_00291.
5) Butyryl-[acp] + Malonyl-[acyl-carrier protein] => 3-Oxohexanoyl-[acp]. Butyryl-[acp] + Malonyl-[acyl-carrier protein] <=> 3-Oxohexanoyl-[acp] + CO2 + Acyl-carrier protein (R04952, EC 2.3.1.179). Catalysed by 3-oxoacyl-[acyl-carrier-protein] synthase II: CEAn_00599.
6) 3-Oxohexanoyl-[acp] => (3R)-3-Hydroxyhexanoyl-[acyl-carrier protein]. (3R)-3-Hydroxyhexanoyl-[acyl-carrier protein] + NADP+ <=> 3-Oxohexanoyl-[acp] + NADPH + H+ (R04953, EC 1.1.1.100). Catalysed by 3-oxoacyl-[acyl-carrier protein] reductase: CEAn_00601.
7) (3R)-3-Hydroxyhexanoyl-[acyl-carrier protein] => trans-Hex-2-enoyl-[acp]. (3R)-3-Hydroxyhexanoyl-[acyl-carrier protein] <=> trans-Hex-2-enoyl-[acp] + H2O (R04954, EC 4.2.1.59). Catalysed by 3-hydroxyacyl-[acyl-carrier-protein] dehydratase: CEAn_00169.
8) trans-Hex-2-enoyl-[acp] => Hexanoyl-[acp]. Hexanoyl-[acp] + NAD+ <=> trans-Hex-2-enoyl-[acp] + NADH + H+ (R04955, EC 1.3.1.9). Catalysed by enoyl-[acyl-carrier protein] reductase / trans-2-enoyl-CoA reductase (NAD+): CEAn_00291.
9) Hexanoyl-[acp] + Malonyl-[acyl-carrier protein] => 3-Oxooctanoyl-[acp]. Hexanoyl-[acp] + Malonyl-[acyl-carrier protein] <=> 3-Oxooctanoyl-[acp] + CO2 + Acyl-carrier protein (R04957, EC 2.3.1.179). Catalysed by 3-oxoacyl-[acyl-carrier-protein] synthase II: CEAn_00599.
10) 3-Oxooctanoyl-[acp] => (3R)-3-Hydroxyoctanoyl-[acyl-carrier protein]. (3R)-3-Hydroxyoctanoyl-[acyl-carrier protein] + NADP+ <=> 3-Oxooctanoyl-[acp] + NADPH + H+ (R04536, EC 1.1.1.100). Catalysed by 3-oxoacyl-[acyl-carrier protein] reductase: CEAn_00601.
11) (3R)-3-Hydroxyoctanoyl-[acyl-carrier protein] => trans-Oct-2-enoyl-[acp]. (3R)-3-Hydroxyoctanoyl-[acyl-carrier protein] <=> trans-Oct-2-enoyl-[acp] + H2O (R04537, EC 4.2.1.59). Catalysed by 3-hydroxyacyl-[acyl-carrier-protein] dehydratase: CEAn_00169.
12) trans-Oct-2-enoyl-[acp] => Octanoyl-[acp]. Octanoyl-[acp] + NAD+ <=> trans-Oct-2-enoyl-[acp] + NADH + H+ (R04958, EC 1.3.1.9). Catalysed by enoyl-[acyl-carrier protein] reductase / trans-2-enoyl-CoA reductase (NAD+): CEAn_00291.
13) Octanoyl-[acp] + Malonyl-[acyl-carrier protein] => 3-Oxodecanoyl-[acp]. Octanoyl-[acp] + Malonyl-[acyl-carrier protein] <=> 3-Oxodecanoyl-[acp] + CO2 + Acyl-carrier protein (R04960, EC 2.3.1.179). Catalysed by 3-oxoacyl-[acyl-carrier-protein] synthase II: CEAn_00599.
14) 3-Oxodecanoyl-[acp] => (3R)-3-Hydroxydecanoyl-[acyl-carrier protein]. (3R)-3-Hydroxydecanoyl-[acyl-carrier protein] + NADP+ <=> 3-Oxodecanoyl-[acp] + NADPH (R04534, EC 1.1.1.100). Catalysed by 3-oxoacyl-[acyl-carrier protein] reductase: CEAn_00601.
15) (3R)-3-Hydroxydecanoyl-[acyl-carrier protein] => trans-Dec-2-enoyl-[acp]. (3R)-3-Hydroxydecanoyl-[acyl-carrier protein] <=> trans-Dec-2-enoyl-[acp] + H2O (R04535, EC 4.2.1.59). Catalysed by 3-hydroxyacyl-[acyl-carrier-protein] dehydratase: CEAn_00169.
16) trans-Dec-2-enoyl-[acp] => Decanoyl-[acp]. Decanoyl-[acp] + NAD+ <=> trans-Dec-2-enoyl-[acp] + NADH + H+ (R04961, EC 1.3.1.9). Catalysed by enoyl-[acyl-carrier protein] reductase / trans-2-enoyl-CoA reductase (NAD+): CEAn_00291.
17) Decanoyl-[acp] + Malonyl-[acyl-carrier protein] => 3-Oxododecanoyl-[acp]. Decanoyl-[acp] + Malonyl-[acyl-carrier protein] <=> 3-Oxododecanoyl-[acp] + CO2 + Acyl-carrier protein (R04963, EC 2.3.1.179). Catalysed by 3-oxoacyl-[acyl-carrier-protein] synthase II: CEAn_00599.
18) 3-Oxododecanoyl-[acp] => (3R)-3-Hydroxydodecanoyl-[acyl-carrier protein]. (3R)-3-Hydroxydodecanoyl-[acyl-carrier protein] + NADP+ <=> 3-Oxododecanoyl-[acp] + NADPH + H+ (R04964, EC 1.1.1.100). Catalysed by 3-oxoacyl-[acyl-carrier protein] reductase: CEAn_00601.
19) (3R)-3-Hydroxydodecanoyl-[acyl-carrier protein] => trans-Dodec-2-enoyl-[acp]. (3R)-3-Hydroxydodecanoyl-[acyl-carrier protein] <=> trans-Dodec-2-enoyl-[acp] + H2O (R04965, EC 4.2.1.59). Catalysed by 3-hydroxyacyl-[acyl-carrier-protein] dehydratase: CEAn_00169.
20) trans-Dodec-2-enoyl-[acp] => Dodecanoyl-[acyl-carrier protein]. Dodecanoyl-[acyl-carrier protein] + NAD+ <=> trans-Dodec-2-enoyl-[acp] + NADH + H+ (R04724, EC 1.3.1.9). Catalysed by enoyl-[acyl-carrier protein] reductase / trans-2-enoyl-CoA reductase (NAD+): CEAn_00291.
21) Dodecanoyl-[acyl-carrier protein] + Malonyl-[acyl-carrier protein] => 3-Oxotetradecanoyl-[acp]. Dodecanoyl-[acyl-carrier protein] + Malonyl-[acyl-carrier protein] <=> 3-Oxotetradecanoyl-[acp] + CO2 + Acyl-carrier protein (R04726, EC 2.3.1.179). Catalysed by 3-oxoacyl-[acyl-carrier-protein] synthase II: CEAn_00599.
22) 3-Oxotetradecanoyl-[acp] => (3R)-3-Hydroxytetradecanoyl-[acyl-carrier protein]. (3R)-3-Hydroxytetradecanoyl-[acyl-carrier protein] + NADP+ <=> 3-Oxotetradecanoyl-[acp] + NADPH + H+ (R04566, EC 1.1.1.100). Catalysed by 3-oxoacyl-[acyl-carrier protein] reductase: CEAn_00601.
23) (3R)-3-Hydroxytetradecanoyl-[acyl-carrier protein] => trans-Tetradec-2-enoyl-[acp]. (3R)-3-Hydroxytetradecanoyl-[acyl-carrier protein] <=> trans-Tetradec-2-enoyl-[acp] + H2O (R04568, EC 4.2.1.59). Catalysed by 3-hydroxyacyl-[acyl-carrier-protein] dehydratase: CEAn_00169.
24) trans-Tetradec-2-enoyl-[acp] => Tetradecanoyl-[acp]. Tetradecanoyl-[acp] + NAD+ <=> trans-Tetradec-2-enoyl-[acp] + NADH + H+ (R04966, EC 1.3.1.9). Catalysed by enoyl-[acyl-carrier protein] reductase / trans-2-enoyl-CoA reductase (NAD+): CEAn_00291.
25) Tetradecanoyl-[acp] + Malonyl-[acyl-carrier protein] => 3-Oxohexadecanoyl-[acp]. Tetradecanoyl-[acp] + Malonyl-[acyl-carrier protein] <=> 3-Oxohexadecanoyl-[acp] + CO2 + Acyl-carrier protein (R04968, EC 2.3.1.179). Catalysed by 3-oxoacyl-[acyl-carrier-protein] synthase II: CEAn_00599.
26) 3-Oxohexadecanoyl-[acp] => (3R)-3-Hydroxypalmitoyl-[acyl-carrier protein]. (3R)-3-Hydroxypalmitoyl-[acyl-carrier protein] + NADP+ <=> 3-Oxohexadecanoyl-[acp] + NADPH + H+ (R04543, EC 1.1.1.100). Catalysed by 3-oxoacyl-[acyl-carrier protein] reductase: CEAn_00601.
27) (3R)-3-Hydroxypalmitoyl-[acyl-carrier protein] => trans-Hexadec-2-enoyl-[acp]. (3R)-3-Hydroxypalmitoyl-[acyl-carrier protein] <=> trans-Hexadec-2-enoyl-[acp] + H2O (R04544, EC 4.2.1.59). Catalysed by 3-hydroxyacyl-[acyl-carrier-protein] dehydratase: CEAn_00169.
28) trans-Hexadec-2-enoyl-[acp] => Hexadecanoyl-[acp]. Hexadecanoyl-[acp] + NAD+ <=> trans-Hexadec-2-enoyl-[acp] + NADH + H+ (R04969, EC 1.3.1.9). Catalysed by enoyl-[acyl-carrier protein] reductase / trans-2-enoyl-CoA reductase (NAD+): CEAn_00291.

## Reaction sequence 2 (genes listed for only part of it)
1) Acetyl-CoA => Malonyl-CoA. ATP + Acetyl-CoA + HCO3- <=> ADP + Orthophosphate + Malonyl-CoA (R00742, EC 6.4.1.2). Catalysed by acetyl-CoA carboxylase, biotin carboxylase subunit: CEAn_00180; acetyl-CoA carboxylase carboxyl transferase subunit alpha: CEAn_00096; acetyl-CoA carboxylase carboxyl transferase subunit beta: CEAn_00584; acetyl-CoA carboxylase biotin carboxyl carrier protein: CEAn_00181.
2) Malonyl-CoA => Malonyl-[acyl-carrier protein]. Malonyl-CoA + Acyl-carrier protein <=> CoA + Malonyl-[acyl-carrier protein] (R01626, EC 2.3.1.39). Catalysed by [acyl-carrier-protein] S-malonyltransferase: CEAn_00602.
3) From the substrate of step 1: Acetyl-CoA => Acetyl-[acyl-carrier protein]. Reaction R01624. No gene is listed for this step.
4) Acetyl-[acyl-carrier protein] + Malonyl-[acyl-carrier protein] => Acetoacetyl-[acp]. Reaction R04355 (CEAn_00599), as in step 1 of reaction sequence 1.
* Alternative to steps 3-4: Acetyl-CoA + Malonyl-[acyl-carrier protein] => Acetoacetyl-[acp]. Acetyl-CoA + Malonyl-[acyl-carrier protein] <=> Acetoacetyl-[acp] + CoA + CO2 (R10707, EC 2.3.1.180). Catalysed by 3-oxoacyl-[acyl-carrier-protein] synthase III: CEAn_00603.

## Further reactions
* Hexadecanoyl-[acp] => 3-Oxostearoyl-[acp]. Hexadecanoyl-[acp] + Malonyl-[acyl-carrier protein] <=> 3-Oxostearoyl-[acp] + Acyl-carrier protein + CO2 (R07762, EC 2.3.1.179). Catalysed by 3-oxoacyl-[acyl-carrier-protein] synthase II: CEAn_00599.
* 3-Oxostearoyl-[acp] => (3R)-3-Hydroxyoctadecanoyl-[acyl-carrier protein]. 3-Oxostearoyl-[acp] + NADPH + H+ <=> (3R)-3-Hydroxyoctadecanoyl-[acyl-carrier protein] + NADP+ (R07763, EC 1.1.1.100). Catalysed by 3-oxoacyl-[acyl-carrier protein] reductase: CEAn_00601.
* (3R)-3-Hydroxyoctadecanoyl-[acyl-carrier protein] => (2E)-Octadecenoyl-[acp]. (3R)-3-Hydroxyoctadecanoyl-[acyl-carrier protein] <=> (2E)-Octadecenoyl-[acp] + H2O (R07764, EC 2.3.1.-, 4.2.1.-). Catalysed by 3-hydroxyacyl-[acyl-carrier-protein] dehydratase: CEAn_00169.

This pathway is Fatty acid metabolism - Coxiella endosymbiont of Amblyomma nuttalli.
KEGG pathway ceno01212
Class: Pathway map

## Modules complete in this genome
* Fatty acid biosynthesis, initiation (M00082)
* Fatty acid biosynthesis, elongation (M00083)
